One subsystem of KBase model GCF_000164985.3, a genome-scale metabolic model of Paenibacillus polymyxa SC2: 8 reactions and 8 genes.
The model file names no subsystems; reactions are grouped by the subsystem or pathway that their identifiers have in BiGG, VMH, KEGG or MetaCyc, so a group may be only a fragment of its pathway.

- Glycine => 3 H+ + Iminoglycine in the cytosol. glycine oxidase (EC 1.4.3.19), encoded by PPSC2_RS42310.
- ATP + Thiamin <=> AMP + TPP + H+ in the cytosol. ATP:thiamine diphosphotransferase (EC 2.7.6.2), encoded by PPSC2_RS42280.
- H2O + Thiamin <=> H+ + Toxopyrimidine + 4-Methyl-5--2-hydroxyethyl-thiazole in the cytosol. Thiamin hydrolase (EC 3.5.99.2), encoded by PPSC2_RS48415.
- ATP + Toxopyrimidine <=> ADP + H+ + 4-Amino-5-phosphomethyl-2-methylpyrimidine in the cytosol. ATP:4-amino-5-hydroxymethyl-2-methylpyrimidine 5-phosphotransferase (EC 2.7.1.49), encoded by PPSC2_RS48425.
- ATP + H+ + 4-Amino-5-phosphomethyl-2-methylpyrimidine <=> ADP + 4-Amino-2-methyl-5-diphosphomethylpyrimidine in the cytosol. ATP:4-amino-2-methyl-5-phosphomethylpyrimidine phosphotransferase (EC 2.7.4.7), encoded by PPSC2_RS48425.
- 4-Methyl-5--2-phosphoethyl-thiazole + 4-Amino-2-methyl-5-diphosphomethylpyrimidine <=> PPi + Thiamine phosphate in the cytosol. 2-methyl-4-amino-5-hydroxymethylpyrimidine-diphosphate:4-methyl-5-(2-phosphoethyl)-thiazole 2-methyl-4-aminopyridine-5-methenyltransferase (EC 2.5.1.3), encoded by PPSC2_RS42315 and PPSC2_RS48430.
- ATP + 4-Methyl-5--2-hydroxyethyl-thiazole <=> ADP + H+ + 4-Methyl-5--2-phosphoethyl-thiazole in the cytosol. ATP:4-methyl-5-(2-hydroxyethyl)-thiazole 2-phosphotransferase (EC 2.7.1.50), encoded by PPSC2_RS48420.
- Pyruvate + H+ + Glyceraldehyde3-phosphate => CO2 + 1-deoxy-D-xylulose5-phosphate in the cytosol. 1-Deoxy-D-xylulose-5-phosphate pyruvate-lyase (carboxylating) (EC 2.2.1.7), encoded by PPSC2_RS43780.

Subsystem: Thiamine metabolism